A KEGG organism pathway
Organism: Actibacterium sp. EMB200-NS6 (Prokaryotes > Bacteria > Alphaproteobacteria > Actibacterium)
Derived from the reference map by orthology, which does not show that the pathway is active here.
Only part of this genome's gene assignments is listed here.

## Reaction sequence 1
1) Acetyl-[acyl-carrier protein] + Malonyl-[acyl-carrier protein] => Acetoacetyl-[acp]. Acetyl-[acyl-carrier protein] + Malonyl-[acyl-carrier protein] <=> Acetoacetyl-[acp] + CO2 + Acyl-carrier protein (R04355, EC 2.3.1.179, 2.3.1.41). Catalysed by 3-oxoacyl-[acyl-carrier-protein] synthase I: TQ29_03665; 3-oxoacyl-[acyl-carrier-protein] synthase II: TQ29_08090.
2) Acetoacetyl-[acp] => (3R)-3-Hydroxybutanoyl-[acyl-carrier protein]. (3R)-3-Hydroxybutanoyl-[acyl-carrier protein] + NADP+ <=> Acetoacetyl-[acp] + NADPH + H+ (R04533, EC 1.1.1.100). Catalysed by 3-oxoacyl-[acyl-carrier protein] reductase: TQ29_04270, TQ29_08080.
3) (3R)-3-Hydroxybutanoyl-[acyl-carrier protein] => But-2-enoyl-[acyl-carrier protein]. (3R)-3-Hydroxybutanoyl-[acyl-carrier protein] <=> But-2-enoyl-[acyl-carrier protein] + H2O (R04428, EC 4.2.1.59). Catalysed by 3-hydroxyacyl-[acyl-carrier protein] dehydratase / trans-2-decenoyl-[acyl-carrier protein] isomerase: TQ29_03670; 3-hydroxyacyl-[acyl-carrier-protein] dehydratase: TQ29_08570.
4) But-2-enoyl-[acyl-carrier protein] => Butyryl-[acp]. Butyryl-[acp] + NAD+ <=> But-2-enoyl-[acyl-carrier protein] + NADH + H+ (R04429, EC 1.3.1.9). Catalysed by enoyl-[acyl-carrier protein] reductase I: TQ29_03660, TQ29_04445, TQ29_10540. Alternatively: Butyryl-[acp] + NADP+ <=> But-2-enoyl-[acyl-carrier protein] + NADPH + H+ (R04430, EC 1.3.1.10). Catalysed by enoyl-[acyl-carrier protein] reductase I: TQ29_03660, TQ29_04445, TQ29_10540.
5) Butyryl-[acp] + Malonyl-[acyl-carrier protein] => 3-Oxohexanoyl-[acp]. Butyryl-[acp] + Malonyl-[acyl-carrier protein] <=> 3-Oxohexanoyl-[acp] + CO2 + Acyl-carrier protein (R04952, EC 2.3.1.179, 2.3.1.41). Catalysed by 3-oxoacyl-[acyl-carrier-protein] synthase I: TQ29_03665; 3-oxoacyl-[acyl-carrier-protein] synthase II: TQ29_08090.
6) 3-Oxohexanoyl-[acp] => (3R)-3-Hydroxyhexanoyl-[acyl-carrier protein]. (3R)-3-Hydroxyhexanoyl-[acyl-carrier protein] + NADP+ <=> 3-Oxohexanoyl-[acp] + NADPH + H+ (R04953, EC 1.1.1.100). Catalysed by 3-oxoacyl-[acyl-carrier protein] reductase: TQ29_04270, TQ29_08080.
7) (3R)-3-Hydroxyhexanoyl-[acyl-carrier protein] => trans-Hex-2-enoyl-[acp]. (3R)-3-Hydroxyhexanoyl-[acyl-carrier protein] <=> trans-Hex-2-enoyl-[acp] + H2O (R04954, EC 4.2.1.59). Catalysed by 3-hydroxyacyl-[acyl-carrier protein] dehydratase / trans-2-decenoyl-[acyl-carrier protein] isomerase: TQ29_03670; 3-hydroxyacyl-[acyl-carrier-protein] dehydratase: TQ29_08570.
8) trans-Hex-2-enoyl-[acp] => Hexanoyl-[acp]. Hexanoyl-[acp] + NAD+ <=> trans-Hex-2-enoyl-[acp] + NADH + H+ (R04955, EC 1.3.1.9). Catalysed by enoyl-[acyl-carrier protein] reductase I: TQ29_03660, TQ29_04445, TQ29_10540. Alternatively: Hexanoyl-[acp] + NADP+ <=> trans-Hex-2-enoyl-[acp] + NADPH + H+ (R04956, EC 1.3.1.10). Catalysed by enoyl-[acyl-carrier protein] reductase I: TQ29_03660, TQ29_04445, TQ29_10540.
9) Hexanoyl-[acp] + Malonyl-[acyl-carrier protein] => 3-Oxooctanoyl-[acp]. Hexanoyl-[acp] + Malonyl-[acyl-carrier protein] <=> 3-Oxooctanoyl-[acp] + CO2 + Acyl-carrier protein (R04957, EC 2.3.1.179, 2.3.1.41). Catalysed by 3-oxoacyl-[acyl-carrier-protein] synthase I: TQ29_03665; 3-oxoacyl-[acyl-carrier-protein] synthase II: TQ29_08090.
10) 3-Oxooctanoyl-[acp] => (3R)-3-Hydroxyoctanoyl-[acyl-carrier protein]. (3R)-3-Hydroxyoctanoyl-[acyl-carrier protein] + NADP+ <=> 3-Oxooctanoyl-[acp] + NADPH + H+ (R04536, EC 1.1.1.100). Catalysed by 3-oxoacyl-[acyl-carrier protein] reductase: TQ29_04270, TQ29_08080.
11) (3R)-3-Hydroxyoctanoyl-[acyl-carrier protein] => trans-Oct-2-enoyl-[acp]. (3R)-3-Hydroxyoctanoyl-[acyl-carrier protein] <=> trans-Oct-2-enoyl-[acp] + H2O (R04537, EC 4.2.1.59). Catalysed by 3-hydroxyacyl-[acyl-carrier protein] dehydratase / trans-2-decenoyl-[acyl-carrier protein] isomerase: TQ29_03670; 3-hydroxyacyl-[acyl-carrier-protein] dehydratase: TQ29_08570.
12) trans-Oct-2-enoyl-[acp] => Octanoyl-[acp]. Octanoyl-[acp] + NAD+ <=> trans-Oct-2-enoyl-[acp] + NADH + H+ (R04958, EC 1.3.1.9). Catalysed by enoyl-[acyl-carrier protein] reductase I: TQ29_03660, TQ29_04445, TQ29_10540. Alternatively: Octanoyl-[acp] + NADP+ <=> trans-Oct-2-enoyl-[acp] + NADPH + H+ (R04959, EC 1.3.1.10). Catalysed by enoyl-[acyl-carrier protein] reductase I: TQ29_03660, TQ29_04445, TQ29_10540.
13) Octanoyl-[acp] + Malonyl-[acyl-carrier protein] => 3-Oxodecanoyl-[acp]. Octanoyl-[acp] + Malonyl-[acyl-carrier protein] <=> 3-Oxodecanoyl-[acp] + CO2 + Acyl-carrier protein (R04960, EC 2.3.1.179, 2.3.1.41). Catalysed by 3-oxoacyl-[acyl-carrier-protein] synthase I: TQ29_03665; 3-oxoacyl-[acyl-carrier-protein] synthase II: TQ29_08090.
14) 3-Oxodecanoyl-[acp] => (3R)-3-Hydroxydecanoyl-[acyl-carrier protein]. (3R)-3-Hydroxydecanoyl-[acyl-carrier protein] + NADP+ <=> 3-Oxodecanoyl-[acp] + NADPH (R04534, EC 1.1.1.100). Catalysed by 3-oxoacyl-[acyl-carrier protein] reductase: TQ29_04270, TQ29_08080.
15) (3R)-3-Hydroxydecanoyl-[acyl-carrier protein] => trans-Dec-2-enoyl-[acp]. (3R)-3-Hydroxydecanoyl-[acyl-carrier protein] <=> trans-Dec-2-enoyl-[acp] + H2O (R04535, EC 4.2.1.59). Catalysed by 3-hydroxyacyl-[acyl-carrier protein] dehydratase / trans-2-decenoyl-[acyl-carrier protein] isomerase: TQ29_03670; 3-hydroxyacyl-[acyl-carrier-protein] dehydratase: TQ29_08570.
16) trans-Dec-2-enoyl-[acp] => Decanoyl-[acp]. Decanoyl-[acp] + NAD+ <=> trans-Dec-2-enoyl-[acp] + NADH + H+ (R04961, EC 1.3.1.9). Catalysed by enoyl-[acyl-carrier protein] reductase I: TQ29_03660, TQ29_04445, TQ29_10540. Alternatively: Decanoyl-[acp] + NADP+ <=> trans-Dec-2-enoyl-[acp] + NADPH + H+ (R04962, EC 1.3.1.10). Catalysed by enoyl-[acyl-carrier protein] reductase I: TQ29_03660, TQ29_04445, TQ29_10540.
17) Decanoyl-[acp] + Malonyl-[acyl-carrier protein] => 3-Oxododecanoyl-[acp]. Decanoyl-[acp] + Malonyl-[acyl-carrier protein] <=> 3-Oxododecanoyl-[acp] + CO2 + Acyl-carrier protein (R04963, EC 2.3.1.179, 2.3.1.41). Catalysed by 3-oxoacyl-[acyl-carrier-protein] synthase I: TQ29_03665; 3-oxoacyl-[acyl-carrier-protein] synthase II: TQ29_08090.
18) 3-Oxododecanoyl-[acp] => (3R)-3-Hydroxydodecanoyl-[acyl-carrier protein]. (3R)-3-Hydroxydodecanoyl-[acyl-carrier protein] + NADP+ <=> 3-Oxododecanoyl-[acp] + NADPH + H+ (R04964, EC 1.1.1.100). Catalysed by 3-oxoacyl-[acyl-carrier protein] reductase: TQ29_04270, TQ29_08080.
19) (3R)-3-Hydroxydodecanoyl-[acyl-carrier protein] => trans-Dodec-2-enoyl-[acp]. (3R)-3-Hydroxydodecanoyl-[acyl-carrier protein] <=> trans-Dodec-2-enoyl-[acp] + H2O (R04965, EC 4.2.1.59). Catalysed by 3-hydroxyacyl-[acyl-carrier protein] dehydratase / trans-2-decenoyl-[acyl-carrier protein] isomerase: TQ29_03670; 3-hydroxyacyl-[acyl-carrier-protein] dehydratase: TQ29_08570.
20) trans-Dodec-2-enoyl-[acp] => Dodecanoyl-[acyl-carrier protein]. Dodecanoyl-[acyl-carrier protein] + NAD+ <=> trans-Dodec-2-enoyl-[acp] + NADH + H+ (R04724, EC 1.3.1.9). Catalysed by enoyl-[acyl-carrier protein] reductase I: TQ29_03660, TQ29_04445, TQ29_10540. Alternatively: Dodecanoyl-[acyl-carrier protein] + NADP+ <=> trans-Dodec-2-enoyl-[acp] + NADPH + H+ (R04725, EC 1.3.1.10). Catalysed by enoyl-[acyl-carrier protein] reductase I: TQ29_03660, TQ29_04445, TQ29_10540.
21) Dodecanoyl-[acyl-carrier protein] + Malonyl-[acyl-carrier protein] => 3-Oxotetradecanoyl-[acp]. Dodecanoyl-[acyl-carrier protein] + Malonyl-[acyl-carrier protein] <=> 3-Oxotetradecanoyl-[acp] + CO2 + Acyl-carrier protein (R04726, EC 2.3.1.179, 2.3.1.41). Catalysed by 3-oxoacyl-[acyl-carrier-protein] synthase I: TQ29_03665; 3-oxoacyl-[acyl-carrier-protein] synthase II: TQ29_08090.
22) 3-Oxotetradecanoyl-[acp] => (3R)-3-Hydroxytetradecanoyl-[acyl-carrier protein]. (3R)-3-Hydroxytetradecanoyl-[acyl-carrier protein] + NADP+ <=> 3-Oxotetradecanoyl-[acp] + NADPH + H+ (R04566, EC 1.1.1.100). Catalysed by 3-oxoacyl-[acyl-carrier protein] reductase: TQ29_04270, TQ29_08080.
23) (3R)-3-Hydroxytetradecanoyl-[acyl-carrier protein] => trans-Tetradec-2-enoyl-[acp]. (3R)-3-Hydroxytetradecanoyl-[acyl-carrier protein] <=> trans-Tetradec-2-enoyl-[acp] + H2O (R04568, EC 4.2.1.59). Catalysed by 3-hydroxyacyl-[acyl-carrier protein] dehydratase / trans-2-decenoyl-[acyl-carrier protein] isomerase: TQ29_03670; 3-hydroxyacyl-[acyl-carrier-protein] dehydratase: TQ29_08570.
24) trans-Tetradec-2-enoyl-[acp] => Tetradecanoyl-[acp]. Tetradecanoyl-[acp] + NAD+ <=> trans-Tetradec-2-enoyl-[acp] + NADH + H+ (R04966, EC 1.3.1.9). Catalysed by enoyl-[acyl-carrier protein] reductase I: TQ29_03660, TQ29_04445, TQ29_10540. Alternatively: Tetradecanoyl-[acp] + NADP+ <=> trans-Tetradec-2-enoyl-[acp] + NADPH + H+ (R04967, EC 1.3.1.10). Catalysed by enoyl-[acyl-carrier protein] reductase I: TQ29_03660, TQ29_04445, TQ29_10540.
25) Tetradecanoyl-[acp] + Malonyl-[acyl-carrier protein] => 3-Oxohexadecanoyl-[acp]. Tetradecanoyl-[acp] + Malonyl-[acyl-carrier protein] <=> 3-Oxohexadecanoyl-[acp] + CO2 + Acyl-carrier protein (R04968, EC 2.3.1.179, 2.3.1.41). Catalysed by 3-oxoacyl-[acyl-carrier-protein] synthase I: TQ29_03665; 3-oxoacyl-[acyl-carrier-protein] synthase II: TQ29_08090.
26) 3-Oxohexadecanoyl-[acp] => (3R)-3-Hydroxypalmitoyl-[acyl-carrier protein]. (3R)-3-Hydroxypalmitoyl-[acyl-carrier protein] + NADP+ <=> 3-Oxohexadecanoyl-[acp] + NADPH + H+ (R04543, EC 1.1.1.100). Catalysed by 3-oxoacyl-[acyl-carrier protein] reductase: TQ29_04270, TQ29_08080.
27) (3R)-3-Hydroxypalmitoyl-[acyl-carrier protein] => trans-Hexadec-2-enoyl-[acp]. (3R)-3-Hydroxypalmitoyl-[acyl-carrier protein] <=> trans-Hexadec-2-enoyl-[acp] + H2O (R04544, EC 4.2.1.59). Catalysed by 3-hydroxyacyl-[acyl-carrier protein] dehydratase / trans-2-decenoyl-[acyl-carrier protein] isomerase: TQ29_03670; 3-hydroxyacyl-[acyl-carrier-protein] dehydratase: TQ29_08570.
28) trans-Hexadec-2-enoyl-[acp] => Hexadecanoyl-[acp]. Hexadecanoyl-[acp] + NAD+ <=> trans-Hexadec-2-enoyl-[acp] + NADH + H+ (R04969, EC 1.3.1.9). Catalysed by enoyl-[acyl-carrier protein] reductase I: TQ29_03660, TQ29_04445, TQ29_10540. Alternatively: Hexadecanoyl-[acp] + NADP+ <=> trans-Hexadec-2-enoyl-[acp] + NADPH + H+ (R04970, EC 1.3.1.10). Catalysed by enoyl-[acyl-carrier protein] reductase I: TQ29_03660, TQ29_04445, TQ29_10540.

## Reaction sequence 2
1) Palmitoyl-CoA => trans-Hexadec-2-enoyl-CoA. Palmitoyl-CoA + FAD <=> trans-Hexadec-2-enoyl-CoA + FADH2 (R01279, EC 1.3.8.7, 1.3.8.8). Catalysed by acyl-CoA dehydrogenase: TQ29_17675, TQ29_18885; long-chain-acyl-CoA dehydrogenase: TQ29_17690.
2) trans-Hexadec-2-enoyl-CoA <=> (S)-3-Hydroxyhexadecanoyl-CoA. (S)-3-Hydroxyhexadecanoyl-CoA <=> trans-Hexadec-2-enoyl-CoA + H2O (R04738, EC 4.2.1.17). Catalysed by enoyl-CoA hydratase: TQ29_17560; 3-hydroxyacyl-CoA dehydrogenase / enoyl-CoA hydratase / 3-hydroxybutyryl-CoA epimerase: TQ29_04365, TQ29_17695.
3) (S)-3-Hydroxyhexadecanoyl-CoA <=> 3-Oxopalmitoyl-CoA. (S)-3-Hydroxyhexadecanoyl-CoA + NAD+ <=> 3-Oxopalmitoyl-CoA + NADH + H+ (R04737, EC 1.1.1.35). Catalysed by 3-hydroxyacyl-CoA dehydrogenase / enoyl-CoA hydratase / 3-hydroxybutyryl-CoA epimerase: TQ29_04365, TQ29_17695; 3-hydroxyacyl-CoA dehydrogenase: TQ29_12955, TQ29_18110.
4) 3-Oxopalmitoyl-CoA <=> Tetradecanoyl-CoA + Acetyl-CoA. Tetradecanoyl-CoA + Acetyl-CoA <=> CoA + 3-Oxopalmitoyl-CoA (R03991, EC 2.3.1.16). Catalysed by acetyl-CoA acyltransferase: TQ29_18105.
5) Tetradecanoyl-CoA => trans-Tetradec-2-enoyl-CoA. Tetradecanoyl-CoA + FAD <=> trans-Tetradec-2-enoyl-CoA + FADH2 (R03990, EC 1.3.8.7, 1.3.8.8). Catalysed by acyl-CoA dehydrogenase: TQ29_17675, TQ29_18885; long-chain-acyl-CoA dehydrogenase: TQ29_17690.
6) trans-Tetradec-2-enoyl-CoA <=> (S)-3-Hydroxytetradecanoyl-CoA. (S)-3-Hydroxytetradecanoyl-CoA <=> trans-Tetradec-2-enoyl-CoA + H2O (R04740, EC 4.2.1.17). Catalysed by enoyl-CoA hydratase: TQ29_17560; 3-hydroxyacyl-CoA dehydrogenase / enoyl-CoA hydratase / 3-hydroxybutyryl-CoA epimerase: TQ29_04365, TQ29_17695.
7) (S)-3-Hydroxytetradecanoyl-CoA <=> 3-Oxotetradecanoyl-CoA. (S)-3-Hydroxytetradecanoyl-CoA + NAD+ <=> 3-Oxotetradecanoyl-CoA + NADH (R04739, EC 1.1.1.35). Catalysed by 3-hydroxyacyl-CoA dehydrogenase / enoyl-CoA hydratase / 3-hydroxybutyryl-CoA epimerase: TQ29_04365, TQ29_17695; 3-hydroxyacyl-CoA dehydrogenase: TQ29_12955, TQ29_18110.
8) 3-Oxotetradecanoyl-CoA <=> Lauroyl-CoA + Acetyl-CoA. Lauroyl-CoA + Acetyl-CoA <=> CoA + 3-Oxotetradecanoyl-CoA (R03858, EC 2.3.1.16). Catalysed by acetyl-CoA acyltransferase: TQ29_18105.
9) Lauroyl-CoA => 2-trans-Dodecenoyl-CoA. Lauroyl-CoA + FAD <=> 2-trans-Dodecenoyl-CoA + FADH2 (R03857, EC 1.3.8.7, 1.3.8.8). Catalysed by acyl-CoA dehydrogenase: TQ29_17675, TQ29_18885; long-chain-acyl-CoA dehydrogenase: TQ29_17690.
10) 2-trans-Dodecenoyl-CoA <=> (S)-3-Hydroxydodecanoyl-CoA. (S)-3-Hydroxydodecanoyl-CoA <=> 2-trans-Dodecenoyl-CoA + H2O (R04170, EC 4.2.1.17). Catalysed by enoyl-CoA hydratase: TQ29_17560; 3-hydroxyacyl-CoA dehydrogenase / enoyl-CoA hydratase / 3-hydroxybutyryl-CoA epimerase: TQ29_04365, TQ29_17695.
11) (S)-3-Hydroxydodecanoyl-CoA <=> 3-Oxododecanoyl-CoA. (S)-3-Hydroxydodecanoyl-CoA + NAD+ <=> 3-Oxododecanoyl-CoA + NADH + H+ (R04741, EC 1.1.1.35). Catalysed by 3-hydroxyacyl-CoA dehydrogenase / enoyl-CoA hydratase / 3-hydroxybutyryl-CoA epimerase: TQ29_04365, TQ29_17695; 3-hydroxyacyl-CoA dehydrogenase: TQ29_12955, TQ29_18110.
12) 3-Oxododecanoyl-CoA <=> Decanoyl-CoA + Acetyl-CoA. Decanoyl-CoA + Acetyl-CoA <=> CoA + 3-Oxododecanoyl-CoA (R04742, EC 2.3.1.16). Catalysed by acetyl-CoA acyltransferase: TQ29_18105.
13) Decanoyl-CoA => trans-Dec-2-enoyl-CoA. Decanoyl-CoA + FAD <=> trans-Dec-2-enoyl-CoA + FADH2 (R04754, EC 1.3.8.7, 1.3.8.8). Catalysed by acyl-CoA dehydrogenase: TQ29_17675, TQ29_18885; long-chain-acyl-CoA dehydrogenase: TQ29_17690.
14) trans-Dec-2-enoyl-CoA <=> (S)-Hydroxydecanoyl-CoA. (S)-Hydroxydecanoyl-CoA <=> trans-Dec-2-enoyl-CoA + H2O (R04744, EC 4.2.1.17). Catalysed by enoyl-CoA hydratase: TQ29_17560; 3-hydroxyacyl-CoA dehydrogenase / enoyl-CoA hydratase / 3-hydroxybutyryl-CoA epimerase: TQ29_04365, TQ29_17695.
15) (S)-Hydroxydecanoyl-CoA <=> 3-Oxodecanoyl-CoA. (S)-Hydroxydecanoyl-CoA + NAD+ <=> 3-Oxodecanoyl-CoA + NADH + H+ (R04743, EC 1.1.1.35). Catalysed by 3-hydroxyacyl-CoA dehydrogenase: TQ29_12955, TQ29_18110.
16) 3-Oxodecanoyl-CoA <=> Octanoyl-CoA + Acetyl-CoA. Octanoyl-CoA + Acetyl-CoA <=> CoA + 3-Oxodecanoyl-CoA (R03778, EC 2.3.1.16). Catalysed by acetyl-CoA acyltransferase: TQ29_18105.
17) Octanoyl-CoA => trans-Oct-2-enoyl-CoA. Octanoyl-CoA + FAD <=> trans-Oct-2-enoyl-CoA + FADH2 (R03777, EC 1.3.8.7, 1.3.8.8). Catalysed by acyl-CoA dehydrogenase: TQ29_17675, TQ29_18885; long-chain-acyl-CoA dehydrogenase: TQ29_17690.
18) trans-Oct-2-enoyl-CoA <=> (S)-3-Hydroxyoctanoyl-CoA. (S)-3-Hydroxyoctanoyl-CoA <=> trans-Oct-2-enoyl-CoA + H2O (R04746, EC 4.2.1.17). Catalysed by enoyl-CoA hydratase: TQ29_17560; 3-hydroxyacyl-CoA dehydrogenase / enoyl-CoA hydratase / 3-hydroxybutyryl-CoA epimerase: TQ29_04365, TQ29_17695.
19) (S)-3-Hydroxyoctanoyl-CoA <=> 3-Oxooctanoyl-CoA. (S)-3-Hydroxyoctanoyl-CoA + NAD+ <=> 3-Oxooctanoyl-CoA + NADH + H+ (R04745, EC 1.1.1.35). Catalysed by 3-hydroxyacyl-CoA dehydrogenase / enoyl-CoA hydratase / 3-hydroxybutyryl-CoA epimerase: TQ29_04365, TQ29_17695; 3-hydroxyacyl-CoA dehydrogenase: TQ29_12955, TQ29_18110.
20) 3-Oxooctanoyl-CoA <=> Hexanoyl-CoA + Acetyl-CoA. Hexanoyl-CoA + Acetyl-CoA <=> CoA + 3-Oxooctanoyl-CoA (R04747, EC 2.3.1.16). Catalysed by acetyl-CoA acyltransferase: TQ29_18105.
21) Hexanoyl-CoA => trans-Hex-2-enoyl-CoA. Hexanoyl-CoA + FAD <=> trans-Hex-2-enoyl-CoA + FADH2 (R04751, EC 1.3.8.7, 1.3.8.8). Catalysed by acyl-CoA dehydrogenase: TQ29_17675, TQ29_18885; long-chain-acyl-CoA dehydrogenase: TQ29_17690.
22) trans-Hex-2-enoyl-CoA <=> (S)-Hydroxyhexanoyl-CoA. (S)-Hydroxyhexanoyl-CoA <=> trans-Hex-2-enoyl-CoA + H2O (R04749, EC 4.2.1.17). Catalysed by enoyl-CoA hydratase: TQ29_17560; 3-hydroxyacyl-CoA dehydrogenase / enoyl-CoA hydratase / 3-hydroxybutyryl-CoA epimerase: TQ29_04365, TQ29_17695.
23) (S)-Hydroxyhexanoyl-CoA <=> 3-Oxohexanoyl-CoA. (S)-Hydroxyhexanoyl-CoA + NAD+ <=> 3-Oxohexanoyl-CoA + NADH + H+ (R04748, EC 1.1.1.35). Catalysed by 3-hydroxyacyl-CoA dehydrogenase / enoyl-CoA hydratase / 3-hydroxybutyryl-CoA epimerase: TQ29_04365, TQ29_17695; 3-hydroxyacyl-CoA dehydrogenase: TQ29_12955, TQ29_18110.
24) 3-Oxohexanoyl-CoA <=> Butanoyl-CoA + Acetyl-CoA. Acetyl-CoA + Butanoyl-CoA <=> CoA + 3-Oxohexanoyl-CoA (R01177, EC 2.3.1.16, 2.3.1.9). Catalysed by acetyl-CoA C-acetyltransferase: TQ29_04375, TQ29_09250, TQ29_15225, TQ29_17555, TQ29_17700; acetyl-CoA acyltransferase: TQ29_18105.
25) Butanoyl-CoA <=> Crotonoyl-CoA. Butanoyl-CoA + FAD <=> FADH2 + Crotonoyl-CoA (R01175, EC 1.3.8.7). Catalysed by acyl-CoA dehydrogenase: TQ29_17675, TQ29_18885.
26) Crotonoyl-CoA <=> (S)-3-Hydroxybutanoyl-CoA. (S)-3-Hydroxybutanoyl-CoA <=> Crotonoyl-CoA + H2O (R03026, EC 4.2.1.17). Catalysed by enoyl-CoA hydratase: TQ29_17560; 3-hydroxyacyl-CoA dehydrogenase / enoyl-CoA hydratase / 3-hydroxybutyryl-CoA epimerase: TQ29_04365, TQ29_17695.
27) (S)-3-Hydroxybutanoyl-CoA <=> Acetoacetyl-CoA. (S)-3-Hydroxybutanoyl-CoA + NAD+ <=> Acetoacetyl-CoA + NADH + H+ (R01975, EC 1.1.1.35). Catalysed by 3-hydroxyacyl-CoA dehydrogenase / enoyl-CoA hydratase / 3-hydroxybutyryl-CoA epimerase: TQ29_04365, TQ29_17695; 3-hydroxyacyl-CoA dehydrogenase: TQ29_12955, TQ29_18110.
28) Acetoacetyl-CoA <=> Acetyl-CoA. 2 Acetyl-CoA <=> CoA + Acetoacetyl-CoA (R00238, EC 2.3.1.16, 2.3.1.9). Catalysed by acetyl-CoA C-acetyltransferase: TQ29_04375, TQ29_09250, TQ29_15225, TQ29_17555, TQ29_17700; acetyl-CoA acyltransferase: TQ29_18105.

## Reaction sequence 3 (genes listed for only part of it)
1) Acetyl-CoA => Malonyl-CoA. ATP + Acetyl-CoA + HCO3- <=> ADP + Orthophosphate + Malonyl-CoA (R00742, EC 6.4.1.2). Catalysed by acetyl-CoA carboxylase, biotin carboxylase subunit: TQ29_13105; acetyl-CoA carboxylase carboxyl transferase subunit alpha: TQ29_15165; acetyl-CoA carboxylase carboxyl transferase subunit beta: TQ29_01415; acetyl-CoA carboxylase biotin carboxyl carrier protein: TQ29_13100.
2) Malonyl-CoA => Malonyl-[acyl-carrier protein]. Malonyl-CoA + Acyl-carrier protein <=> CoA + Malonyl-[acyl-carrier protein] (R01626, EC 2.3.1.39). Catalysed by [acyl-carrier-protein] S-malonyltransferase: TQ29_08075.
3) From the substrate of step 1: Acetyl-CoA => Acetyl-[acyl-carrier protein]. Reaction R01624.
4) Acetyl-[acyl-carrier protein] + Malonyl-[acyl-carrier protein] => Acetoacetyl-[acp]. Reaction R04355 (TQ29_03665, TQ29_08090), as in step 1 of reaction sequence 1.
* Alternative to steps 3-4: Acetyl-CoA + Malonyl-[acyl-carrier protein] => Acetoacetyl-[acp]. Acetyl-CoA + Malonyl-[acyl-carrier protein] <=> Acetoacetyl-[acp] + CoA + CO2 (R10707, EC 2.3.1.180). Catalysed by 3-oxoacyl-[acyl-carrier-protein] synthase III: TQ29_07685.

## Further reactions
* Hexadecanoic acid => Palmitoyl-CoA. ATP + Hexadecanoic acid + CoA <=> AMP + Palmitoyl-CoA + Diphosphate (R01280, EC 6.2.1.3). Catalysed by long-chain-fatty-acid---CoA ligase: TQ29_16240.
* Hexadecanoyl-[acp] => 3-Oxostearoyl-[acp]. Hexadecanoyl-[acp] + Malonyl-[acyl-carrier protein] <=> 3-Oxostearoyl-[acp] + Acyl-carrier protein + CO2 (R07762, EC 2.3.1.179, 2.3.1.41). Catalysed by 3-oxoacyl-[acyl-carrier-protein] synthase I: TQ29_03665; 3-oxoacyl-[acyl-carrier-protein] synthase II: TQ29_08090.
* 3-Oxostearoyl-[acp] => (3R)-3-Hydroxyoctadecanoyl-[acyl-carrier protein]. 3-Oxostearoyl-[acp] + NADPH + H+ <=> (3R)-3-Hydroxyoctadecanoyl-[acyl-carrier protein] + NADP+ (R07763, EC 1.1.1.100). Catalysed by 3-oxoacyl-[acyl-carrier protein] reductase: TQ29_04270, TQ29_08080.
* (3R)-3-Hydroxyoctadecanoyl-[acyl-carrier protein] => (2E)-Octadecenoyl-[acp]. (3R)-3-Hydroxyoctadecanoyl-[acyl-carrier protein] <=> (2E)-Octadecenoyl-[acp] + H2O (R07764, EC 2.3.1.-, 4.2.1.-). Catalysed by 3-hydroxyacyl-[acyl-carrier-protein] dehydratase: TQ29_08570.
* (2E)-Octadecenoyl-[acp] => Octadecanoyl-[acyl-carrier protein]. (2E)-Octadecenoyl-[acp] + NADH + H+ <=> Octadecanoyl-[acyl-carrier protein] + NAD+ (R07765, EC 1.3.1.9). Catalysed by enoyl-[acyl-carrier protein] reductase I: TQ29_03660, TQ29_04445, TQ29_10540.

The pathway described above: Fatty acid metabolism - Actibacterium sp. EMB200-NS6
KEGG pathway con01212
Class: Pathway map

## Modules complete in this genome
* beta-Oxidation, acyl-CoA synthesis (M00086)
* Fatty acid biosynthesis, initiation (M00082)
* Fatty acid biosynthesis, elongation (M00083)
* beta-Oxidation (M00087)

## Related pathways
* Citrate cycle (TCA cycle)
